Organism: Mycoplasma hyopneumoniae
Category: Metabolite Pathway / Metabolic
Propagated by homology from SMP0653493

Summary:
The metabolism of 1-Acyl-sn-glycero-3-phosphoethanolamine compounds represents a tightly coordinated sequence of biosynthetic and degradative processes that connect lipid metabolism with central carbon pathways such as glycolysis. The pathway typically begins with the formation of glycerol 3-phosphate, generated through the NADPH-dependent reduction of dihydroxyacetone phosphate (DHAP) by glycerol-3-phosphate dehydrogenase, linking the lipid pathway to glycolytic intermediates. This glycerol 3-phosphate then serves as a foundational scaffold for phospholipid biosynthesis. In the first acylation step, glycerol-3-phosphate acyltransferase transfers an acyl group from a corresponding acyl-CoA (such as lauroyl-, myristoyl-, or palmitoyl-CoA) to the sn-1 position, producing a lysophosphatidic acid (LysoPA) species. A second acyl chain, typically unsaturated, is added at the sn-2 position by 1-acylglycerol-3-phosphate O-acyltransferase, forming a fully acylated phosphatidic acid (PA). This PA is then activated by CDP-diglyceride synthetase using cytidine triphosphate (CTP) to yield CDP-diacylglycerol (CDP-DG), a key intermediate in the biosynthesis of phospholipids. Through the action of phosphatidylserine synthase, L-serine is incorporated to form phosphatidylserine (PS), which is subsequently decarboxylated by phosphatidylserine decarboxylase to produce phosphatidylethanolamine (PE). This PE can then undergo N-acylation of its ethanolamine headgroup, catalyzed by phospholipase A1, which transfers an additional acyl group (often saturated) from an acyl-CoA to form 1-Acyl-sn-glycero-3-phosphoethanolamine (N-acyl-PE). At this point, the N-acyl-PE molecule may function as a membrane-associated signaling or structural lipid. However, it can also be routed back into central metabolism. Glycerophosphoryl diester phosphodiesterase hydrolyzes the compound to yield 1-acyl-sn-glycerol 3-phosphate, ethanolamine, and a proton. The liberated ethanolamine is further catabolized by ethanolamine ammonia-lyase, which converts it into acetaldehyde and ammonia. Acetaldehyde is then oxidized by acetaldehyde dehydrogenase in the presence of NAD⁺ and Coenzyme A to form acetyl-CoA, a core metabolic intermediate that feeds directly into the TCA cycle or glycolysis via the acetyl-CoA.

Pathway: 1-Acyl-sn-glycero-3-phosphoglycerol (N-C12:0) metabolism (SMP0682624)